iYL1228 strain model KP12778: Purine Metabolism
Organism: Klebsiella pneumoniae strain KP12778
6 reactions and 9 genes.

- Adenine + H2O + H+ → Hypoxanthine + Ammonium in the cytosol. Adenine deaminase (EC 3.5.4.2), encoded by ade [KPN_02554].
- H2O + NAD+ + Xanthine → H+ + NADH + Urate C5H4N4O3 in the cytosol. Xanthine dehydrogenase (EC 1.17.1.4), encoded by KPN_01661.
- 2 H2O + O2 + Urate C5H4N4O3 → Allantoin + CO2 + Hydrogen peroxide in the cytosol. Uricase (EC 1.7.3.3), encoded by KPN_01663 and KPN_01666 and KPN_01665 and KPN_01788.
- Allantoin + H2O → Allantoate + H+ in the cytosol. Allantoinase (EC 3.5.2.5), encoded by KPN_01787.
- Allantoate + 2 H2O + 2 H+ → CO2 + 2 Ammonium + (-)-Ureidoglycolate in the cytosol. Allantoate amidohydrolase (EC 3.5.3.9), encoded by KPN_01761.
- H2O + 2 H+ + (-)-Ureidoglycolate → CO2 + Glyoxylate + 2 Ammonium in the cytosol. Ureidoglycolate hydrolase (EC 3.5.1.116, 3.5.3.19), encoded by KPN_01762.